Cardiolipin Biosynthesis CL(20:5(5Z,8Z,11Z,14Z,17Z)/16:0/22:6(4Z,7Z,10Z,13Z,16Z,19Z)/18:2(9Z,12Z)) (SMP0313235)

Organism: Mus musculus
Category: Metabolite Pathway / Metabolic

Reactions among these elements:
1. Dihydroxyacetone phosphate + NADH => Glycerol 3-phosphate + NAD; catalyst: Glycerol-3-phosphate dehydrogenase [NAD(+)], cytoplasmic (Gpd1)
2. Eicosapentaenoyl-CoA + Glycerol 3-phosphate => Coenzyme A + LysoPA(20:5(5Z,8Z,11Z,14Z,17Z)/0:0); catalyst: Glycerol-3-phosphate acyltransferase (Gpam)

Proteins:
Glycerol-3-phosphate dehydrogenase [NAD(+)], cytoplasmic (Gpd1, P13707); Glycerol-3-phosphate dehydrogenase [NAD(+)], cytoplasmic (Gpd1, Q5DTS5); 1-Acyl-sn-glycerol-3-phosphate acyltransferase epsilon (Agpat5, Q9D1E8); 1-acyl-sn-glycerol-3-phosphate acyltransferase epsilon (Agpat5, Q8CGN6); Phosphatidate cytidylyltransferase 2 (Cds2, Q99L43); Phosphatidate cytidylyltransferase 2 (Cds2, Q6NSU1); CDP-diacylglycerol--glycerol-3-phosphate 3-phosphatidyltransferase, mitochondrial (Pgs1, Q8BHF7); CDP-diacylglycerol--glycerol-3-phosphate 3-phosphatidyltransferase, mitochondrial (Pgs1, Q8R4R7); Phosphatidylglycerophosphatase and protein-tyrosine phosphatase 1 (Ptpmt1, Q66GT5); Phosphatidylglycerophosphatase and protein-tyrosine phosphatase 1 (Ptpmt1, Q9D622); Glycerol-3-phosphate acyltransferase; Cardiolipin synthase

Genes in the diagram:
Gpam, Crls1

Metabolites:
CDP-DG(22:6(4Z,7Z,10Z,13Z,16Z,19Z)/18:2(9Z,12Z)); Coenzyme A; Cytidine monophosphate; Cytidine triphosphate; Dihydroxyacetone phosphate; Eicosapentaenoyl-CoA; Glycerol 3-phosphate; Hydrogen Ion; LysoPA(20:5(5Z,8Z,11Z,14Z,17Z)/0:0); NAD; NADH; PA(20:5(5Z,8Z,11Z,14Z,17Z)/16:0); PG(16:0/16:0); Phosphate; Pyrophosphate; Water

Summary:
Cardiolipin (CL) is an important component of the inner mitochondrial membrane where it constitutes about 20% of the total lipid composition. It is essential for the optimal function of numerous enzymes that are involved in mitochondrial energy metabolism (Wikipedia). Cardiolipin biosynthesis occurs mainly in the mitochondria, but there also exists an alternative synthesis route for CDP-diacylglycerol that takes place in the endoplasmic reticulum. This second route may supplement this pathway. All membrane-localized enzymes are coloured dark green in the image. First, dihydroxyacetone phosphate (or glycerone phosphate) from glycolysis is used by the cytosolic enzyme glycerol-3-phosphate dehydrogenase [NAD(+)] to synthesize sn-glycerol 3-phosphate. Second, the mitochondrial outer membrane enzyme glycerol-3-phosphate acyltransferase esterifies an acyl-group to the sn-1 position of sn-glycerol 3-phosphate to form 1-acyl-sn-glycerol 3-phosphate (lysophosphatidic acid or LPA). Third, the enzyme 1-acyl-sn-glycerol-3-phosphate acyltransferase converts LPA into phosphatidic acid (PA or 1,2-diacyl-sn-glycerol 3-phosphate) by esterifying an acyl-group to the sn-2 position of the glycerol backbone. PA is then transferred to the inner mitochondrial membrane to continue cardiolipin synthesis. Fourth, magnesium-dependent phosphatidate cytidylyltransferase catalyzes the conversion of PA into CDP-diacylglycerol. Fifth, CDP-diacylglycerol--glycerol-3-phosphate 3-phosphatidyltransferase synthesizes phosphatidylglycerophosphate (PGP). Sixth, phosphatidylglycerophosphatase and protein-tyrosine phosphatase dephosphorylates PGP to form phosphatidylglycerol (PG). Last, cardiolipin synthase catalyzes the synthesis of cardiolipin by transferring a phosphatidyl group from a second CDP-diacylglycerol to PG. It requires a divalent metal cation cofactor.

References:
PMID 3027100, PMID 3755721, PMID 3015943, PMID 1721057, PMID 16682971, PMID 16141072